KBase model GCF_000590925.1: Porphyrin and chlorophyll metabolism
Organism: Roseicyclus elongatus DSM 19469
45 reactions and 38 genes.
The model file names no subsystems; reactions are grouped by the subsystem or pathway that their identifiers have in BiGG, VMH, KEGG or MetaCyc, so a group may be only a fragment of its pathway.

- 4 H+ + UroporphyrinogenI <-> 4 CO2 + CoproporphyrinogenI in the cytosol. Uroporphyrinogen I carboxy-lyase (EC 4.1.1.37), encoded by ROSELON_RS02955. KEGG R04972.
- NADPH + H+ + Divinyl chlorophyllide a <-> NADP + Chlorophyllide in the cytosol. chlorophyllide-a:NADP+ oxidoreductase (EC 1.3.1.75), encoded by ROSELON_RS03765. KEGG R06272.
- H2O + ATP + H+ + Protochlorophyllide <-> ADP + Phosphate + Chlorophyllide in the cytosol. ATP-dependent ferredoxin:protochlorophyllide-a 7,8-oxidoreductase (EC 1.18.-.-, 1.3.7.7), encoded by ROSELON_RS05155 or ROSELON_RS05160 or ROSELON_RS05170. KEGG R06282.
- H+ + Chlorophyllide + Phytyl diphosphate <-> PPi + Chlorophyll a in the cytosol. chlorophyllide-a:phytyl-diphosphate phytyltransferase (EC 2.5.1.62), encoded by ROSELON_RS05135. KEGG R06284.
- S-Adenosyl-L-methionine + Precorrin 2 <-> S-Adenosyl-homocysteine + H+ + Precorrin 3A in the cytosol. S-Adenosyl-L-methionine:precorrin-4 C20-methyltransferase (EC 2.1.1.130), encoded by ROSELON_RS10140. KEGG R03948.
- H2O + S-Adenosyl-L-methionine + Precorrin 5 <-> S-Adenosyl-homocysteine + Acetate + 2 H+ + Precorrin 6A in the cytosol. Precorrin 5 <=> Precorrin 6X (EC 2.1.1.152), encoded by ROSELON_RS10180. KEGG R05219.
- S-Adenosyl-L-methionine + Cobalt-precorrin 4 <-> S-Adenosyl-homocysteine + H+ + Cobalt-precorrin 5 in the cytosol. cobalt-precorrin-4 methyltransferase (EC 2.1.1.133), encoded by ROSELON_RS10165. KEGG R05810.
- S-Adenosyl-L-methionine + Precorrin 4 <-> S-Adenosyl-homocysteine + H+ + Precorrin 5 in the cytosol. S-adenosyl-L-methionine:precorrin-4 C11 methyltransferase (EC 2.1.1.133), encoded by ROSELON_RS10165. KEGG R05181.
- S-Adenosyl-L-methionine + Precorrin 3B <-> S-Adenosyl-homocysteine + 2 H+ + Precorrin 4 in the cytosol. S-Adenosyl-L-methionine:precorrin-3B C17-methyltransferase (EC 2.1.1.131), encoded by ROSELON_RS10145. KEGG R05180.
- S-Adenosyl-L-methionine + Cobalt-precorrin 3 <-> S-Adenosyl-homocysteine + Cobalt-precorrin 4 in the cytosol. precorrin-3B C17-methyltransferase (EC 2.1.1.131), encoded by ROSELON_RS10145. KEGG R05809.
- S-Adenosyl-L-methionine + Mg-protoporphyrin IX <-> S-Adenosyl-homocysteine + Mg-Protoporphyrin IX 13-monomethyl ester in the cytosol. S-adenosyl-L-methionine:magnesium-protoporphyrin-IX O-methyltransferase (EC 2.1.1.11), encoded by ROSELON_RS05175. KEGG R04237.
- NADPH + O2 + H+ + Mg-Protoporphyrin IX 13-monomethyl ester <-> H2O + NADP + 13(1)-Hydroxy-Mg-protoporphyrin IX 13-monomethyl ester in the cytosol. magnesium-protoporphyrin-IX 13-monomethyl ester,NADPH:oxygen oxidoreductase (hydroxylating) (EC 1.14.13.81), encoded by ROSELON_RS05205. KEGG R06265.
- NADPH + O2 + H+ + 13(1)-Hydroxy-Mg-protoporphyrin IX 13-monomethyl ester <-> 2 H2O + NADP + 13(1)-Oxo-Mg-protoporphyrin IX 13-monomethyl ester in the cytosol. magnesium-protoporphyrin-IX 13-monomethyl ester,NADPH:oxygen oxidoreductase (hydroxylating) (EC 1.14.13.81), encoded by ROSELON_RS05205. KEGG R06266.
- NADPH + O2 + 13(1)-Oxo-Mg-protoporphyrin IX 13-monomethyl ester <-> 2 H2O + NADP + Divinylprotochlorophyllide in the cytosol. magnesium-protoporphyrin-IX 13-monomethyl ester,NADPH:oxygen oxidoreductase (hydroxylating) (EC 1.14.13.81), encoded by ROSELON_RS05205. KEGG R06267.
- NADPH + H+ + Divinylprotochlorophyllide <-> NADP + Protochlorophyllide in the cytosol. chlorophyllide-a:NADP+ oxidoreductase (EC 1.3.1.75), encoded by ROSELON_RS03765. KEGG R06896.
- 2 H+ + Divinylprotochlorophyllide <-> Protochlorophyllide in the cytosol. rxn04158, encoded by ROSELON_RS01245. KEGG R06271.
- 2 5-Aminolevulinate -> 2 H2O + H+ + Porphobilinogen in the cytosol. 5-aminolevulinate hydro-lyase (adding 5-aminolevulinate and cyclizing; porphobilinogen-forming) (EC 4.2.1.24), encoded by ROSELON_RS13765. KEGG R00036.
- H2O + 4 Porphobilinogen -> 4 NH3 + Hydroxymethylbilane in the cytosol. porphobilinogen:(4-[2-carboxyethyl]-3-[carboxymethyl]pyrrol-2-yl)methyltransferase (hydrolysing) (EC 2.5.1.61, 4.3.1.8), encoded by ROSELON_RS02950. KEGG R00084.
- Hydroxymethylbilane <-> H2O + UroporphyrinogenIII in the cytosol. Hydroxymethylbilane hydro-lyase(cyclizing) (EC 4.2.1.75), encoded by ROSELON_RS06470. KEGG R03165.
- 4 H+ + UroporphyrinogenIII <-> 4 CO2 + CoproporphyrinogenIII in the cytosol. Uroporphyrinogen-III carboxy-lyase (EC 4.1.1.37), encoded by ROSELON_RS02955. KEGG R03197.
- 2 S-Adenosyl-L-methionine + CoproporphyrinogenIII <-> 2 CO2 + 2 L-Methionine + ProtoporphyrinogenIX + 2 5'-Deoxyadenosine in the cytosol. coproporphyrinogen-III:S-adenosyl-L-methionine oxidoreductase(decarboxylating) (EC 1.3.98.3, 1.3.99.22), encoded by ROSELON_RS03025. KEGG R06895.
- O2 + 2 H+ + CoproporphyrinogenIII <-> 2 H2O + 2 CO2 + ProtoporphyrinogenIX in the cytosol. Coproporphyrinogen:oxygen oxidoreductase(decarboxylating) (EC 1.3.3.3), encoded by ROSELON_RS02965. KEGG R03220.
- 3 O2 + 2 ProtoporphyrinogenIX -> 6 H2O + 2 Protoporphyrin in the cytosol. Protoporphyrinogen-IX:oxygen oxidoreductase (EC 1.3.3.4), no gene assigned. KEGG R03222.
- H2O + ATP + Mg + Protoporphyrin <-> ADP + Phosphate + 3 H+ + Mg-protoporphyrin IX in the cytosol. Magnesium-protoporphyrin IX chelatase (EC 6.6.1.1), encoded by ROSELON_RS05235 or ROSELON_RS05165 or ROSELON_RS05230. KEGG R03877.
- Protoporphyrin + Fe2+ <-> Heme + 2 H+ in the cytosol. protoheme ferro-lyase (protoporphyrin-forming) (EC 4.99.1.1), encoded by ROSELON_RS04525. KEGG R00310.
- H2O + Heme + Farnesyldiphosphate <-> PPi + H+ + hemeO in the cytosol. protoheme IX farnesyltransferase (EC 2.5.1.-), encoded by ROSELON_RS00300. KEGG R07411.
- H+ + L-Threonine phosphate -> CO2 + (R)-1-Aminopropan-2-yl phosphate in the cytosol. L-threonine-O-3-phosphate carboxy-lyase (EC 4.1.1.81), encoded by ROSELON_RS10240. KEGG R06530.
- ATP + (R)-1-Aminopropan-2-yl phosphate + Adenosylcobyric acid <-> ADP + Phosphate + H+ + Adenosyl cobinamide phosphate in the cytosol. adenosylcobyric acid:(R)-1-aminopropan-2-yl phosphate ligase (EC 6.3.1.10), encoded by ROSELON_RS10235. KEGG R06529.
- ATP + Adenosyl cobinamide <-> ADP + H+ + Adenosyl cobinamide phosphate in the cytosol. Adenosyl cobinamide kinase (EC 2.7.1.156), encoded by ROSELON_RS01835 and ROSELON_RS10085. KEGG R05221.
- GTP + Adenosyl cobinamide phosphate <-> PPi + H+ + Adenosylcobinamide-GDP in the cytosol. Adenosyl cobinamide phosphate guanyltransferase (EC 2.7.7.62), encoded by ROSELON_RS01835 and ROSELON_RS10085. KEGG R05222.
- alpha-Ribazole + Adenosylcobinamide-GDP <-> H+ + GMP + Calomide in the cytosol. Adenosylcobalamin 5'-phosphate synthase (EC 2.7.8.26), encoded by ROSELON_RS10095. KEGG R05223.
- GTP + Adenosyl cobinamide <-> GDP + H+ + Adenosyl cobinamide phosphate in the cytosol. rxn04413 (EC 2.7.1.156), encoded by ROSELON_RS01835 and ROSELON_RS10085. KEGG R06558.
- 4 H2O + 4 ATP + 4 L-Glutamine + Adenosyl cobyrinate diamide <-> 4 ADP + 4 Phosphate + 4 L-Glutamate + 4 H+ + Adenosylcobyric acid in the cytosol. adenosylcobyric acid synthase (glutamine-hydrolysing) (EC 6.3.5.10), encoded by ROSELON_RS10075 and ROSELON_RS10080. KEGG R05225.
- ATP + L-Glutamate + tRNA-Glu -> PPi + AMP + H+ + L-Glutamyl-tRNA-Glu in the cytosol. L-Glutamate:tRNA(Glu) ligase (AMP-forming) (EC 6.1.1.17, 6.1.1.24), encoded by ROSELON_RS14660. KEGG R05578.
- 1-Aminopropan-2-ol + Adenosylcobyric acid <-> H2O + Adenosyl cobinamide in the cytosol. adenosylcobinamide amidohydrolase (EC 3.5.1.90), encoded by ROSELON_RS04720. KEGG R05226.
- ATP + 1-Aminopropan-2-ol + Adenosylcobyric acid <-> ADP + Phosphate + H+ + Adenosyl cobinamide in the cytosol. adenosylcobyric acid:(R)-1-aminopropan-2-ol ligase (ADP-forming) (EC 6.3.1.10), encoded by ROSELON_RS10235. KEGG R07302.
- 2 H+ + Cobalt-precorrin 8 <-> Cobyrinate in the cytosol. precorrin-8X methylmutase (EC 5.4.1.2, 5.4.99.60), encoded by ROSELON_RS10135. KEGG R05814.
- H2O + ATP + Co2+ + Hydrogenobyrinate diamide <-> ADP + Phosphate + 2 H+ + Cob(II)yrinate diamide in the cytosol. hydrogenobyrinic-acid-a,c-diamide:cobalt cobalt-ligase (ADP-forming) (EC 6.6.1.2), encoded by ROSELON_RS15920 or ROSELON_RS15935. KEGG R05227.
- Nicotinate ribonucleotide + Dimethylbenzimidazole <-> H+ + Niacin + alpha-Ribazole 5'-phosphate in the cytosol. Nicotinate-nucleotide:dimethylbenzimidazole phospho-D-ribosyltransferase (EC 2.4.2.21), encoded by ROSELON_RS10090. KEGG R04148.
- H2O + alpha-Ribazole 5'-phosphate -> Phosphate + alpha-Ribazole in the cytosol. alpha-ribazole 5-phosphate phosphatase (EC 3.1.3.73), no gene assigned. KEGG R04594.
- 2 H+ + Siroheme <-> Sirohydrochlorin + Fe2+ in the cytosol. S-Adenosyl-L-methionine:uroporphyrin-III C-methyltransferase (EC 4.99.1.4), encoded by ROSELON_RS11865. KEGG R02864.
- O2 + 4 H+ + 4 Fe2+ <-> 2 H2O + 4 fe3 in the cytosol. Fe(II):oxygen oxidoreductase (EC 1.16.3.1), encoded by ROSELON_RS13110. KEGG R00078.
- 3 H+ + Precorrin 8 <-> Hydrogenobyrinate in the cytosol. Precorrin 8X 11,12-methylmutase (EC 5.4.1.2, 5.4.99.61), encoded by ROSELON_RS10135. KEGG R05177.
- NAD + Precorrin 2 -> NADH + 2 H+ + Sirohydrochlorin in the cytosol. S-Adenosyl-L-methionine:uroporphyrin-III C-methyltransferase (EC 1.3.1.76), no gene assigned. KEGG R03947.
- ATP + H+ + Cobinamide -> Triphosphate + Adenosyl cobinamide in the cytosol. ATP:cobinamide Cobeta-adenosyltransferase (EC 2.5.1.17), no gene assigned. KEGG R07268.